beta-Alanine metabolism in Anaerococcus prevotii
Subsystem of 33034.0 (lanl/friendlyNets), a genome-scale metabolic model of Anaerococcus prevotii. It holds 3 reactions and 3 genes.
The model file names no subsystems; reactions are grouped by the subsystem or pathway that their identifiers have in BiGG, VMH, KEGG or MetaCyc, so a group may be only a fragment of its pathway.

1. L-aspartate 1-carboxy-lyase (beta-alanine-forming) (rxn00346_c0), EC 4.1.1.11, 4.1.1.15
   L-Aspartate + H+ => beta-Alanine + CO2  (cytosol)
   Genes: SUU93724.1

2. 3-aminopropanal:NAD+ oxidoreductase (rxn00653_c0), EC 1.2.1.-, 1.2.1.19, 1.2.1.3
   NADH + 2 H+ + beta-Alanine <=> 3-Aminopropanal + H2O + NAD  (cytosol)
   Genes: SUU94109.1

3. (R)-Pantoate:beta-alanine ligase (AMP-forming) (rxn01791_c0), EC 6.3.2.1
   ATP + beta-Alanine + Pantoate => PPi + AMP + 2 H+ + PAN  (cytosol)
   Genes: SUU93723.1

Genes: SUU93724.1, SUU94109.1, SUU93723.1